Triacylglycerol Degradation TG(18:1(11Z)/18:3(9Z,12Z,15Z)/22:1(13Z)) (SMP0012983, PW013846)

Organism: Arabidopsis thaliana
Category: Metabolite Pathway / Metabolic

Summary
In higher plants, the primary seed storage reserve is triacylglycerol rather than carbohydrates. Thus, triacylglycerol degradation is an important pathway from which plants obtain energy for growth. First, triacylglycerol lipase, an enzyme localized to the oil body (storage vacuole) membrane, catalyzes the conversion of a triglyceride into a 1,2-diglyceride. Second, the predicted enzyme diglyceride lipase (coloured orange in the image) is theorized to catalyze the conversion of a 1,2-diglyceride iinto a 2-acylglycerol. Third, a 2-acylglycerol is spontaneously converted into a 1-monoglyceride. Fourth, acylhydrolase catalyzes the conversion of a 1-monoglyceride into glycerol. Fifth, glycerol kinase catalyzes the conversion of glycerol into glycerol 3-phosphate. Sixth, glycerol-3-phosphate dehydrogenase (coloured dark green in the image), localized to the mitochondrial inner membrane, catalyzes the conversion of glycerol 3-phosphate into glycerone phosphate.

Reactions
1. Water + TG(18:1(11Z)/18:3(9Z,12Z,15Z)/22:1(13Z)) => Hydrogen Ion + DG(18:1(11Z)/18:3(9Z,12Z,15Z)/0:0) + Erucic acid; enzyme: triacylglycerol lipase (SDP1); EC 3.1.1.3
2. Water + DG(18:1(11Z)/18:3(9Z,12Z,15Z)/0:0) => MG(0:0/18:3(9Z,12Z,15Z)/0:0) + Hydrogen Ion + cis-Vaccenic acid; enzyme: diglyceride lipase (?); EC 3.1.1.34/3.1.1.79
3. MG(0:0/18:3(9Z,12Z,15Z)/0:0) => MG(18:3(9Z,12Z,15Z)/0:0/0:0); spontaneous
4. Water + MG(18:3(9Z,12Z,15Z)/0:0/0:0) => Glycerol + Alpha-Linolenic acid + Hydrogen Ion; enzyme: acylhydrolase (DSEL); EC 3.1.1.23
5. Glycerol + Adenosine triphosphate <=> Adenosine diphosphate + Hydrogen Ion + Glycerol 3-phosphate; enzyme: glycerol kinase (NHO1); EC 2.7.1.30
6. Transport: Glycerol 3-phosphate [Cytosol] => Glycerol 3-phosphate [Mitochondrial Inner Membrane]; transporter: glycerol 3-phosphate transporter (?)
7. Glycerol 3-phosphate + an electron-transfer quinone => Glycerone phosphate + electron-transfer quinol; enzyme: glycerol-3-phosphate dehydrogenase (SDP6); EC 1.1.5.3

Linked pathways
diacylglycerol and triacylglycerol biosynthesis via TG(18:1(11Z)/18:3(9Z,12Z,15Z)/22:1(13Z))

Proteins
glycerol kinase (NHO1, Q9M8L4); acylhydrolase (DSEL, O49523); glycerol 3-phosphate transporter (?, Z0Z000); glycerol-3-phosphate dehydrogenase (SDP6, Q9SS48); diglyceride lipase (?, Z0Z000); triacylglycerol lipase (SDP1, Q9LZA6)

Metabolites
Adenosine diphosphate; Adenosine triphosphate; Alpha-Linolenic acid; DG(18:1(11Z)/18:3(9Z,12Z,15Z)/0:0); Erucic acid; Glycerol; Glycerol 3-phosphate; Glycerone phosphate; Hydrogen Ion; MG(0:0/18:3(9Z,12Z,15Z)/0:0); MG(18:3(9Z,12Z,15Z)/0:0/0:0); TG(18:1(11Z)/18:3(9Z,12Z,15Z)/22:1(13Z)); Water; an electron-transfer quinone; cis-Vaccenic acid; electron-transfer quinol

References
PMID 22303259, PMID 21477884, PMID 14756771, PMID 12586344, PMID 11130712, PMID 27862469, PMID 11130713